Oleic Acid Oxidation (SMP0473747)

Organism: Escherichia coli O55:H7 str. CB9615
Category: Metabolite Pathway / Metabolic
Propagated by homology from SMP0002039

Description
The process of oleic acid B-oxidation starts with a 2-trans,5-cis-tetradecadienoyl-CoA that can be either be processed by an enoyl-CoA hydratase by interacting with a water molecules resulting in a 3-hydroxy-5-cis-tetradecenoyl-CoA, which can be oxidized in the fatty acid beta-oxidation. On the other hand 2-trans,5-cis-tetradecadienoyl-CoA can become a 3-trans,5-cis-tetradecadienoyl-CoA through a isomerase. This results interact with a water molecule through a acyl-CoA thioesterase resulting in a hydrogen ion, a coenzyme A and a 3,5-tetradecadienoate

References
PMID 19165319, PMID 19684132, PMID 9278503, PMID 16738553